Glyoxylate and dicarboxylate metabolism in Levilactobacillus brevis
Subsystem of Lactobacillus brevis strain JK09-- (Tjmoutinho/Lactobacillus), a genome-scale metabolic model of Levilactobacillus brevis. It holds 6 reactions and 7 genes.
The model file names no subsystems; reactions are grouped by the subsystem or pathway that their identifiers have in BiGG, VMH, KEGG or MetaCyc, so a group may be only a fragment of its pathway.

1. (R)-Glycerate:NAD+ oxidoreductase (rxn01280_c), EC 1.1.1.60
   NAD + Glycerate <=> NADH + H+ + Tartronate semialdehyde  (cytosol)
   Genes: 1580_._132_._peg_._2421 or 1580_._132_._peg_._2421

2. (R)-Glycerate:NADP+ oxidoreductase (rxn01281_c), EC 1.1.1.60
   NADP + Glycerate <=> NADPH + H+ + Tartronate semialdehyde  (cytosol)
   Genes: 1580_._132_._peg_._2421 or 1580_._132_._peg_._2421

3. Glycolate:NADP+ oxidoreductase (rxn00324_c), EC 1.1.1.26, 1.1.1.79
   NADP + Glycolate <=> NADPH + Glyoxalate + H+  (cytosol)
   Genes: (1580_._132_._peg_._1206 or 1580_._132_._peg_._382) and (1580_._132_._peg_._1206 or 1580_._132_._peg_._382)

4. Glycolate:NAD+ oxidoreductase (rxn00512_c), EC 1.1.1.26, 1.1.1.29, 1.1.99.14
   NAD + Glycolate <=> NADH + Glyoxalate + H+  (cytosol)
   Genes: ((1580_._132_._peg_._1206 or 1580_._132_._peg_._382) and (1580_._132_._peg_._1206 or 1580_._132_._peg_._382)) or (1580_._132_._peg_._1206 or 1580_._132_._peg_._382)

5. 4-hydroxy-2-oxoglutarate glyoxylate-lyase (pyruvate-forming) (rxn00328_c), EC 4.1.3.16, 4.1.3.42
   4-Hydroxy-2-oxoglutarate <=> Pyruvate + Glyoxalate  (cytosol)
   Genes: ((1580_._132_._peg_._200 or 1580_._132_._peg_._312) and (1580_._132_._peg_._200 or 1580_._132_._peg_._312)) or (1580_._132_._peg_._200 or 1580_._132_._peg_._312)

6. hydroxypyruvate carboxy-lyase (glycolaldehyde-forming) (rxn01014_c), EC 4.1.1.40
   H+ + Hydroxypyruvate <=> CO2 + Glycolaldehyde  (cytosol)
   Genes: 1580_._132_._peg_._1347 or 1580_._132_._peg_._1348